One subsystem of Roseibium_suaedae (AuReMe/HoloInteract), a genome-scale metabolic model of Roseibium suaedae: 7 reactions and 13 genes.

1. acetyl-CoA C-acetyltransferase
   2 acetyl-CoA <=> acetoacetyl-CoA + CoA  (cytosol)
   Genes: (BUA94_RS04070) or (BUA94_RS17295) or (BUA94_RS13595) or (BUA94_RS02560)

2. methylmalonyl-CoA epimerase
   (R)-methylmalonyl-CoA <=> (S)-methylmalonyl-CoA  (cytosol)
   Genes: BUA94_RS21720

3. acyl-CoA carboxylase subunit beta
   ATP + propanoyl-CoA + hydrogencarbonate <=> H+ + (S)-methylmalonyl-CoA + phosphate + ADP  (cytosol)
   Genes: BUA94_RS08435

4. methylmalonyl-CoA mutase
   (R)-methylmalonyl-CoA <=> succinyl-CoA  (cytosol)
   Genes: BUA94_RS05185

5. carbonate dehydratase
   hydrogencarbonate + H+ <=> CO2 + H2O  (cytosol)
   Genes: (BUA94_RS01665) or (BUA94_RS18540) or (BUA94_RS09940)

6. acetyl-CoA carboxylase biotin carboxylase subunit
   hydrogencarbonate + a [biotin carboxyl-carrier-protein dimer]-N6-biotinyl-L-lysine + ATP => phosphate + a [carboxyl-carrier protein dimer]-N6-carboxybiotinyl-L-lysine + ADP + H+  (cytosol)
   Genes: (BUA94_RS19715) or (BUA94_RS07495)

7. acetyl-CoA carboxylase, carboxyltransferase subunit beta
   acetyl-CoA + a [carboxyl-carrier protein dimer]-N6-carboxybiotinyl-L-lysine => malonyl-CoA + a [biotin carboxyl-carrier-protein dimer]-N6-biotinyl-L-lysine  (cytosol)
   Genes: BUA94_RS16880

Subsystem: 3-hydroxypropanoate/4-hydroxybutanate cycle